Purine metabolism in Lacticaseibacillus casei
Subsystem of Lactobacillus casei strain W16 (Tjmoutinho/Lactobacillus), a genome-scale metabolic model of Lacticaseibacillus casei. It holds 52 reactions and 39 genes.
The model file names no subsystems; reactions are grouped by the subsystem or pathway that their identifiers have in BiGG, VMH, KEGG or MetaCyc, so a group may be only a fragment of its pathway.

1. ATP phosphohydrolase (protein-secreting) (rxn00062_c), EC 3.6.1.15, 3.6.1.3, 3.6.1.5
   H2O + ATP => ADP + Phosphate + H+  (cytosol)
   Genes: 1582__SBML_DOTUSBML_DOT__peg_._1757 or 1582__SBML_DOTUSBML_DOT__peg_._764

2. guanosine-3',5'-bis(diphosphate) 3'-diphosphohydrolase (rxn00242_c), EC 3.1.7.2
   H2O + Guanosine 3',5'-bis(diphosphate) => PPi + GDP  (cytosol)
   Genes: 1582__SBML_DOTUSBML_DOT__peg_._454

3. ATP:AMP phosphotransferase (rxn00097_c), EC 2.7.4.3
   ATP + AMP + H+ <=> 2 ADP  (cytosol)
   Genes: 1582__SBML_DOTUSBML_DOT__peg_._1161

4. 2'-Deoxyguanosine 5'-triphosphate:oxydized-thioredoxin 2'-oxidoreductase (rxn05234_c), EC 1.17.4.2
   GTP + trdrd => H2O + dGTP + trdox  (cytosol)
   Genes: 1582__SBML_DOTUSBML_DOT__peg_._322

5. ATP:dGDP phosphotransferase (rxn01353_c), EC 2.7.4.6
   ATP + dGDP <=> ADP + dGTP  (cytosol)
   Genes: 1582__SBML_DOTUSBML_DOT__peg_._824

6. ATP:deoxyguanosine 5'-phosphotransferase (rxn01444_c), EC 2.7.1.113
   ATP + Deoxyguanosine <=> ADP + H+ + dGMP  (cytosol)
   Genes: (1582__SBML_DOTUSBML_DOT__peg_._1427 and 1582__SBML_DOTUSBML_DOT__peg_._1427) or 1582__SBML_DOTUSBML_DOT__peg_._1427

7. ATP:(d)GMP phosphotransferase (rxn01509_c), EC 2.7.4.12, 2.7.4.8
   ATP + H+ + dGMP <=> ADP + dGDP  (cytosol)
   Genes: 1582__SBML_DOTUSBML_DOT__peg_._133 or 1582__SBML_DOTUSBML_DOT__peg_._133

8. 5-phosphoribosylamine:diphosphate phospho-alpha-D-ribosyltransferase (glutamate-amidating) (rxn00790_c), EC 2.4.2.14
   H2O + L-Glutamine + PRPP => PPi + L-Glutamate + H+ + 5-Phosphoribosylamine  (cytosol)
   Genes: 1582__SBML_DOTUSBML_DOT__peg_._9 or 1582__SBML_DOTUSBML_DOT__peg_._2114

9. 5-Phospho-D-ribosylamine:glycine ligase (ADP-forming) (rxn02895_c), EC 6.3.4.13
   ATP + Glycine + 5-Phosphoribosylamine => ADP + Phosphate + H+ + GAR  (cytosol)
   Genes: 1582__SBML_DOTUSBML_DOT__peg_._13

10. 10-Formyltetrahydrofolate:5'-phosphoribosylglycinamide formyltransferase (rxn03004_c), EC 2.1.2.2
   10-Formyltetrahydrofolate + GAR <=> H+ + Tetrahydrofolate + N-Formyl-GAR  (cytosol)
   Genes: 1582__SBML_DOTUSBML_DOT__peg_._11 or 1582__SBML_DOTUSBML_DOT__peg_._11

11. 10-Formyltetrahydrofolate:5'-phosphoribosyl-5-amino-4-imidazolecarboxamide formyltransferase (rxn03137_c), EC 2.1.2.3
   10-Formyltetrahydrofolate + AICAR <=> Tetrahydrofolate + FAICAR  (cytosol)
   Genes: 1582__SBML_DOTUSBML_DOT__peg_._12 and 1582__SBML_DOTUSBML_DOT__peg_._12

12. IMP 1,2-hydrolase (decyclizing) (rxn00832_c), EC 2.1.2.3, 3.5.4.10
   H2O + IMP <=> FAICAR  (cytosol)
   Genes: 1582__SBML_DOTUSBML_DOT__peg_._12 and 1582__SBML_DOTUSBML_DOT__peg_._12

13. 5'-Phosphoribosylformylglycinamide:L-glutamine amido-ligase (ADP-forming) (rxn03084_c), EC 6.3.5.3
   H2O + ATP + L-Glutamine + N-Formyl-GAR => ADP + Phosphate + L-Glutamate + H+ + 5'-Phosphoribosylformylglycinamidine  (cytosol)
   Genes: 1582__SBML_DOTUSBML_DOT__peg_._6 and 1582__SBML_DOTUSBML_DOT__peg_._7 and 1582__SBML_DOTUSBML_DOT__peg_._8

14. 2-(Formamido)-N1-(5-phosphoribosyl)acetamidine cyclo-ligase (ADP-forming) (rxn02937_c), EC 6.3.3.1
   ATP + 5'-Phosphoribosylformylglycinamidine <=> ADP + Phosphate + H+ + AIR  (cytosol)
   Genes: 1582__SBML_DOTUSBML_DOT__peg_._10 or 1582__SBML_DOTUSBML_DOT__peg_._10

15. ATP:GDP phosphotransferase (rxn00237_c), EC 2.7.4.6
   ATP + GDP <=> ADP + GTP  (cytosol)
   Genes: 1582__SBML_DOTUSBML_DOT__peg_._824

16. guanosine:phosphate alpha-D-ribosyltransferase (rxn01548_c), EC 2.4.2.1, 2.4.2.15
   Phosphate + Guanosine <=> Guanine + Ribose 1-phosphate  (cytosol)
   Genes: 1582__SBML_DOTUSBML_DOT__peg_._1989

17. GMP:diphosphate 5-phospho-alpha-D-ribosyltransferase (rxn00915_c), EC 2.4.2.22, 2.4.2.7, 2.4.2.8
   PRPP + Guanine => PPi + H+ + GMP  (cytosol)
   Genes: 1582__SBML_DOTUSBML_DOT__peg_._1819

18. inosine-5'-phosphate:NADP+ oxidoreductase (aminating) (rxn00837_c), EC 1.6.6.8, 1.7.1.7
   NADPH + 2 H+ + GMP => NADP + NH3 + IMP  (cytosol)
   Genes: 1582__SBML_DOTUSBML_DOT__peg_._576

19. IMP:L-aspartate ligase (GDP-forming) (rxn00838_c), EC 6.3.4.4
   GTP + L-Aspartate + IMP => Phosphate + GDP + 2 H+ + Adenylosuccinate  (cytosol)
   Genes: 1582__SBML_DOTUSBML_DOT__peg_._331

20. N6-(1,2-dicarboxyethyl)AMP AMP-lyase (fumarate-forming) (rxn00800_c), EC 4.3.2.2
   Adenylosuccinate <=> AMP + Fumarate  (cytosol)
   Genes: 1582__SBML_DOTUSBML_DOT__peg_._2089 or 1582__SBML_DOTUSBML_DOT__peg_._2089

21. 1-(5'-Phosphoribosyl)-5-amino-4-(N-succinocarboxamide)-imidazole AMP-lyase (rxn03136_c), EC 4.3.2.2
   SAICAR <=> H+ + Fumarate + AICAR  (cytosol)
   Genes: 1582__SBML_DOTUSBML_DOT__peg_._2089 or 1582__SBML_DOTUSBML_DOT__peg_._2089

22. IMP:NAD+ oxidoreductase (rxn00834_c), EC 1.1.1.205
   H2O + NAD + IMP <=> NADH + H+ + XMP  (cytosol)
   Genes: 1582__SBML_DOTUSBML_DOT__peg_._231

23. ATP:GMP phosphotransferase (rxn00239_c), EC 2.7.4.8
   ATP + H+ + GMP <=> ADP + GDP  (cytosol)
   Genes: 1582__SBML_DOTUSBML_DOT__peg_._133 or 1582__SBML_DOTUSBML_DOT__peg_._133

24. Deoxyguanosine:orthophosphate ribosyltransferase (rxn01446_c), EC 2.4.2.1, 2.4.2.4
   Phosphate + Deoxyguanosine <=> Guanine + deoxyribose-1-phosphate  (cytosol)
   Genes: 1582__SBML_DOTUSBML_DOT__peg_._1989

25. Guanine aminohydrolase (rxn01225_c), EC 3.5.4.3
   H2O + H+ + Guanine => NH3 + XAN  (cytosol)
   Genes: 1582__SBML_DOTUSBML_DOT__peg_._2752 or 1582__SBML_DOTUSBML_DOT__peg_._2639

26. XMP:pyrophosphate phosphoribosyltransferase (rxn01544_c), EC 2.4.2.22, 2.4.2.8
   PRPP + XAN => PPi + H+ + XMP  (cytosol)
   Genes: 1582__SBML_DOTUSBML_DOT__peg_._1819 or 1582__SBML_DOTUSBML_DOT__peg_._2092

27. Xanthosine:orthophosphate ribosyltransferase (rxn01649_c), EC 2.4.2.-, 2.4.2.1
   Phosphate + Xanthosine <=> XAN + Ribose 1-phosphate  (cytosol)
   Genes: 1582__SBML_DOTUSBML_DOT__peg_._1989

28. inosine:phosphate alpha-D-ribosyltransferase (rxn01358_c), EC 2.4.2.1, 2.4.2.15
   Phosphate + Inosine <=> HYXN + Ribose 1-phosphate  (cytosol)
   Genes: 1582__SBML_DOTUSBML_DOT__peg_._1989

29. IMP:diphosphate phospho-D-ribosyltransferase (rxn00836_c), EC 2.4.2.8
   PRPP + HYXN => PPi + H+ + IMP  (cytosol)
   Genes: 1582__SBML_DOTUSBML_DOT__peg_._1819

30. Deoxyinosine:orthophosphate ribosyltransferase (rxn01985_c), EC 2.4.2.1, 2.4.2.4
   Phosphate + Deoxyinosine <=> HYXN + deoxyribose-1-phosphate  (cytosol)
   Genes: 1582__SBML_DOTUSBML_DOT__peg_._1989

31. Deoxyadenosine:orthophosphate ribosyltransferase (rxn01859_c), EC 2.4.2.1
   Phosphate + Deoxyadenosine <=> Adenine + deoxyribose-1-phosphate  (cytosol)
   Genes: 1582__SBML_DOTUSBML_DOT__peg_._1989

32. AMP:diphosphate phospho-D-ribosyltransferase (rxn00139_c), EC 2.4.2.7, 2.4.2.8
   PRPP + Adenine => PPi + AMP + H+  (cytosol)
   Genes: 1582__SBML_DOTUSBML_DOT__peg_._213

33. Adenosine:phosphate alpha-D-ribosyltransferase (rxn01138_c), EC 2.4.2.1
   Phosphate + Adenosine <=> Adenine + Ribose 1-phosphate  (cytosol)
   Genes: 1582__SBML_DOTUSBML_DOT__peg_._1989

34. urate-3-ribonucleoside:phosphate D-ribosyltransferase (rxn06205_c), EC 2.4.2.16
   Phosphate + Urate-3-ribonucleoside <=> Urate + Ribose 1-phosphate  (cytosol)
   Genes: 1582__SBML_DOTUSBML_DOT__peg_._2569

35. 1-(5-Phosphoribosyl)-5-amino-4-carboxyimidazole:L-aspartate ligase (ADP-forming) (rxn03147_c), EC 6.3.2.6
   ATP + L-Aspartate + 5'-Phosphoribosyl-4-carboxy-5-aminoimidazole => ADP + Phosphate + H+ + SAICAR  (cytosol)
   Genes: 1582__SBML_DOTUSBML_DOT__peg_._5 or 1582__SBML_DOTUSBML_DOT__peg_._10

36. ATP:IDP phosphotransferase (rxn00515_c), EC 2.7.4.6
   ATP + IDP <=> ADP + ITP  (cytosol)
   Genes: 1582__SBML_DOTUSBML_DOT__peg_._824

37. ADPribose ribophosphohydrolase (rxn00775_c), EC 3.6.1.-, 3.6.1.13, 3.6.1.21
   H2O + ADPribose => AMP + 2 H+ + ribose-5-phosphate  (cytosol)
   Genes: 1582__SBML_DOTUSBML_DOT__peg_._1872 or 1582__SBML_DOTUSBML_DOT__peg_._697

38. ATP:deoxyadenosine 5'-phosphotransferase (rxn01508_c), EC 2.7.1.76
   ATP + Deoxyadenosine <=> ADP + H+ + dAMP  (cytosol)
   Genes: 1582__SBML_DOTUSBML_DOT__peg_._1427 and 1582__SBML_DOTUSBML_DOT__peg_._1427

39. ATP:dAMP phosphotransferase (rxn01127_c), EC 2.7.4.11, 2.7.4.3
   ATP + H+ + dAMP <=> ADP + dADP  (cytosol)
   Genes: 1582__SBML_DOTUSBML_DOT__peg_._1161

40. ATP:dADP phosphotransferase (rxn00839_c), EC 2.7.4.6
   ATP + dADP <=> ADP + dATP  (cytosol)
   Genes: 1582__SBML_DOTUSBML_DOT__peg_._824

41. 2'-Deoxyadenosine 5'-diphosphate:oxidized-thioredoxin 2'-oxidoreductase (rxn05231_c), EC 1.17.4.1
   ADP + trdrd => H2O + dADP + trdox  (cytosol)
   Genes: 1582__SBML_DOTUSBML_DOT__peg_._519 and 1582__SBML_DOTUSBML_DOT__peg_._520 and 1582__SBML_DOTUSBML_DOT__peg_._833

42. ATP:GTP 3'-diphosphotransferase (rxn00303_c), EC 2.7.6.5
   ATP + GTP <=> AMP + 2 H+ + Guanosine 5'-triphosphate,3'-diphosphate  (cytosol)
   Genes: 1582__SBML_DOTUSBML_DOT__peg_._454 or 1582__SBML_DOTUSBML_DOT__peg_._567

43. ATP diphosphate-lyase (cyclizing; 3',5'-cyclic-AMP-forming) (rxn00065_c), EC 4.6.1.1
   ATP => PPi + H+ + cAMP  (cytosol)
   Genes: 1582__SBML_DOTUSBML_DOT__peg_._566 or 1582__SBML_DOTUSBML_DOT__peg_._566

44. 2',3'-Cyclic AMP 3'-nucleotidohydrolase (rxn02521_c), EC 3.1.4.16
   H2O + 2',3'-Cyclic AMP => H+ + 3'-AMP  (cytosol)
   Genes: 1582__SBML_DOTUSBML_DOT__peg_._385

45. 2',3'-Cyclic GMP 3'-nucleotidohydrolase (rxn03483_c), EC 3.1.4.16
   H2O + 2',3'-Cyclic GMP => H+ + Gp  (cytosol)
   Genes: 1582__SBML_DOTUSBML_DOT__peg_._385

46. ATP:adenosine 5'-phosphotransferase (rxn00134_c), EC 2.7.1.20, 2.7.1.74
   ATP + Adenosine <=> ADP + AMP + H+  (cytosol)
   Genes: 1582__SBML_DOTUSBML_DOT__peg_._54

47. 2'-Deoxyguanosine 5'-diphosphate:oxidized-thioredoxin 2'-oxidoreductase (rxn05233_c), EC 1.17.4.1
   GDP + trdrd => H2O + dGDP + trdox  (cytosol)
   Genes: 1582__SBML_DOTUSBML_DOT__peg_._519 and 1582__SBML_DOTUSBML_DOT__peg_._520 and 1582__SBML_DOTUSBML_DOT__peg_._833

48. 5-Hydroxyisourate amidohydrolase (rxn04453_c), EC 3.5.2.17
   H2O + 5-Hydroxyisourate => H+ + 5-Hydroxy-2-oxo-4-ureido-2,5-dihydro-1H-imidazole-5-carboxylate  (cytosol)
   Genes: 1582__SBML_DOTUSBML_DOT__peg_._535

49. rxn04457 (rxn04457_c)
   5-Hydroxy-2-oxo-4-ureido-2,5-dihydro-1H-imidazole-5-carboxylate => CO2 + (R)-Allantoin  (cytosol)

50. Deoxyadenosine aminohydrolase (rxn01858_c), EC 3.5.4.4
   H2O + H+ + Deoxyadenosine => NH3 + Deoxyinosine  (cytosol)
   Genes: 1582__SBML_DOTUSBML_DOT__peg_._2639

51. Adenosine aminohydrolase (rxn01137_c), EC 3.5.4.4
   H2O + H+ + Adenosine => NH3 + Inosine  (cytosol)
   Genes: 1582__SBML_DOTUSBML_DOT__peg_._2639

52. 2'-Deoxyadenosine 5'-triphosphate:oxydized-thioredoxin 2'-oxidoreductase (rxn05232_c), EC 1.17.4.2
   ATP + trdrd => H2O + dATP + trdox  (cytosol)
   Genes: 1582__SBML_DOTUSBML_DOT__peg_._322